# Cardiolipin Biosynthesis CL(15:0/i-15:0/a-17:0/22:0) (SMP0663500)

Organism: Rattus norvegicus
Category: Metabolite Pathway / Metabolic
Propagated by homology from SMP0222987

## Summary
Cardiolipin (CL) is an important component of the inner mitochondrial membrane where it constitutes about 20% of the total lipid composition. It is essential for the optimal function of numerous enzymes that are involved in mitochondrial energy metabolism (Wikipedia). Cardiolipin biosynthesis occurs mainly in the mitochondria, but there also exists an alternative synthesis route for CDP-diacylglycerol that takes place in the endoplasmic reticulum. This second route may supplement this pathway. All membrane-localized enzymes are coloured dark green in the image. First, dihydroxyacetone phosphate (or glycerone phosphate) from glycolysis is used by the cytosolic enzyme glycerol-3-phosphate dehydrogenase [NAD(+)] to synthesize sn-glycerol 3-phosphate. Second, the mitochondrial outer membrane enzyme glycerol-3-phosphate acyltransferase esterifies an acyl-group to the sn-1 position of sn-glycerol 3-phosphate to form 1-acyl-sn-glycerol 3-phosphate (lysophosphatidic acid or LPA). Third, the enzyme 1-acyl-sn-glycerol-3-phosphate acyltransferase converts LPA into phosphatidic acid (PA or 1,2-diacyl-sn-glycerol 3-phosphate) by esterifying an acyl-group to the sn-2 position of the glycerol backbone. PA is then transferred to the inner mitochondrial membrane to continue cardiolipin synthesis. Fourth, magnesium-dependent phosphatidate cytidylyltransferase catalyzes the conversion of PA into CDP-diacylglycerol. Fifth, CDP-diacylglycerol--glycerol-3-phosphate 3-phosphatidyltransferase synthesizes phosphatidylglycerophosphate (PGP). Sixth, phosphatidylglycerophosphatase and protein-tyrosine phosphatase dephosphorylates PGP to form phosphatidylglycerol (PG). Last, cardiolipin synthase catalyzes the synthesis of cardiolipin by transferring a phosphatidyl group from a second CDP-diacylglycerol to PG. It requires a divalent metal cation cofactor.

## References
PMID 15057822, PMID 22673903, PMID 15489334, PMID 15632090